KBase model GCF_000758725.1: Glycine, serine and threonine metabolism
Organism: Paenibacillus odorifer
19 reactions and 30 genes.
The model file names no subsystems; reactions are grouped by the subsystem or pathway that their identifiers have in BiGG, VMH, KEGG or MetaCyc, so a group may be only a fragment of its pathway.

1. ATP:L-aspartate 4-phosphotransferase, EC 2.7.2.4
   ATP + L-Aspartate <=> ADP + 4-Phospho-L-aspartate  (cytosol)
   Genes: dapG [PODO_RS17730] and PODO_RS21050

2. L-Aspartate-4-semialdehyde:NADP+ oxidoreductase (phosphorylating), EC 1.2.1.11
   NADPH + H+ + 4-Phospho-L-aspartate => NADP + Phosphate + L-Aspartate4-semialdehyde  (cytosol)
   Genes: asd [PODO_RS12385]

3. L-Homoserine:NAD+ oxidoreductase, EC 1.1.1.3
   NAD + L-Homoserine <=> NADH + H+ + L-Aspartate4-semialdehyde  (cytosol)
   Genes: PODO_RS23750

4. L-Homoserine:NADP+ oxidoreductase, EC 1.1.1.3
   NADP + L-Homoserine <=> NADPH + H+ + L-Aspartate4-semialdehyde  (cytosol)
   Genes: PODO_RS23750

5. ATP:(R)-glycerate 3-phosphotransferase, EC 2.7.1.31
   ATP + Glycerate <=> ADP + H+ + 3-Phosphoglycerate  (cytosol)
   Genes: PODO_RS27850 and PODO_RS28800 and PODO_RS26055

6. 3-Phospho-D-glycerate:NAD+ 2-oxidoreductase, EC 1.1.1.95
   NAD + 3-Phosphoglycerate <=> NADH + H+ + 3-Phosphonooxypyruvate  (cytosol)
   Genes: PODO_RS04695 and serA [PODO_RS20250]

7. 3-Phosphoserine:2-oxoglutarate aminotransferase, EC 2.6.1.52
   2-Oxoglutarate + phosphoserine <=> L-Glutamate + 3-Phosphonooxypyruvate  (cytosol)
   Genes: serC [PODO_RS08325]

8. ATP:L-homoserine O-phosphotransferase, EC 2.7.1.39
   ATP + L-Homoserine <=> ADP + H+ + O-Phospho-L-homoserine  (cytosol)
   Genes: PODO_RS21670 and PODO_RS11160 and PODO_RS16130 and thrB [PODO_RS23745] and PODO_RS15205

9. O-phospho-L-homoserine phosphate-lyase (adding water;L-threonine-forming), EC 4.2.3.1, 4.2.99.2
   H2O + O-Phospho-L-homoserine => Phosphate + L-Threonine  (cytosol)
   Genes: thrC [PODO_RS04155]

10. L-threonine ammonia-lyase (2-oxobutanoate-forming), EC 4.3.1.19
   L-Threonine => NH3 + 2-Oxobutyrate  (cytosol)
   Genes: ilvA [PODO_RS03280]

11. L-Threonine:NAD+ oxidoreductase, EC 1.1.1.103
   NAD + L-Threonine <=> NADH + H+ + L-2-Amino-acetoacetate  (cytosol)
   Genes: PODO_RS29360

12. L-threonine acetaldehyde-lyase (glycine-forming), EC 4.1.2.5
   L-Threonine <=> Glycine + Acetaldehyde  (cytosol)
   Genes: PODO_RS01275

13. 5,10-Methylenetetrahydrofolate:glycine hydroxymethyltransferase, EC 2.1.2.1
   H2O + Glycine + 5-10-Methylenetetrahydrofolate <=> L-Serine + Tetrahydrofolate  (cytosol)
   Genes: glyA [PODO_RS27995] and PODO_RS17095

14. L-serine ammonia-lyase, EC 4.2.1.13, 4.3.1.17, 4.3.1.19
   L-Serine => NH3 + Pyruvate  (cytosol)
   Genes: sdaAB [PODO_RS02220] and sdaAA [PODO_RS02225]

15. L-Serine:pyruvate aminotransferase, EC 2.6.1.51
   Pyruvate + L-Serine <=> L-Alanine + Hydroxypyruvate  (cytosol)
   Genes: PODO_RS06425

16. L-serine hydro-lyase [adding 1-C-(indol-3-yl)glycerol 3-phosphate; L-tryptophan and glyceraldehyde-3-phosphate-forming], EC 4.2.1.20
   L-Serine + Indoleglycerol phosphate => H2O + L-Tryptophan + Glyceraldehyde3-phosphate  (cytosol)
   Genes: trpB [PODO_RS20050] and trpA [PODO_RS20045]

17. S-aminomethyldihydrolipoylprotein:(6S)-tetrahydrofolate aminomethyltransferase (ammonia-forming), EC 2.1.2.10
   Tetrahydrofolate + S-Aminomethyldihydrolipoylprotein => NH3 + 5-10-Methylenetetrahydrofolate + Dihydrolipolprotein  (cytosol)
   Genes: gcvT [PODO_RS27400] and gcvH [PODO_RS27395]

18. dihydrolipoylprotein:NAD+ oxidoreductase, EC 1.8.1.4
   NAD + Dihydrolipolprotein <=> NADH + H+ + Lipoylprotein  (cytosol)
   Genes: gcvH [PODO_RS27395] or (gcvPB [PODO_RS27410] and gcvPA [PODO_RS27405] and gcvH [PODO_RS27395])

19. glycine:lipoylprotein oxidoreductase (decarboxylating and acceptor-aminomethylating), EC 1.4.4.2
   Glycine + H+ + Lipoylprotein => CO2 + S-Aminomethyldihydrolipoylprotein  (cytosol)
   Genes: gcvPB [PODO_RS27410] or gcvPA [PODO_RS27405]

Genes: sdaAB, sdaAA, gcvH, gcvPB, gcvPA, dapG, PODO_RS21050, PODO_RS27850, PODO_RS28800, PODO_RS26055, glyA, PODO_RS17095, PODO_RS23750, asd, ilvA, PODO_RS06425, PODO_RS21670, PODO_RS11160, PODO_RS16130, thrB, PODO_RS15205, thrC, PODO_RS04695, serA, gcvT, PODO_RS29360, PODO_RS01275, trpB, trpA, serC